One subsystem of Path2Models BMID000000140706, a genome-scale metabolic model of Uncultured methanogenic archaeon RC-I: 49 reactions and 71 genes.
The model assigns no subsystems; reactions are grouped by the KEGG pathway of their KEGG reaction, so a group may be only a fragment of its pathway. Arrows are two-way because the pipeline did not curate directions.

1. ATP:UMP phosphotransferase, EC 2.7.4.14, 2.7.4.22, 2.7.4.25, 2.7.4.4
   UDP + ADP ⇌ ATP + UMP(2-)  (intracellular)
   Genes: pyrH [RCIX1856] or cmk [RCIX2574] or MetaCyc_GH5P_1093_MONOMER or MetaCyc_GH5P_513_MONOMER

2. Uridine 5'-monophosphate phosphohydrolase, EC 3.1.3.1, 3.1.3.2, 3.1.3.25, 3.1.3.31, 3.1.3.5, 3.1.4.16
   H2O + UMP(2-) ⇌ uridine + phosphate  (intracellular)
   Genes: surE [RCIX2221]

3. Cytidine aminohydrolase, EC 3.5.4.5
   H(+) + H2O + cytidine ⇌ NH4(+) + uridine  (intracellular)

4. UTP:ammonia ligase (ADP-forming), EC 6.3.4.2
   2 H(+) + CTP(3-) + ADP + phosphate ⇌ UTP (3-) + NH4(+) + ATP  (intracellular)
   Genes: pyrG [RCIX1748]

5. Cytosine aminohydrolase, EC 3.5.4.1
   H(+) + H2O + cytosine ⇌ NH4(+) + uracil  (intracellular)
   Genes: RCI_RS03565 [RCIX2492] or MetaCyc_GH5P_582_MONOMER

6. dCMP aminohydrolase, EC 3.5.4.12, 3.5.4.14
   H(+) + H2O + dCMP(2-) ⇌ NH4(+) + dUMP  (intracellular)
   Genes: RCI_RS12085 [RCIX305] or MetaCyc_GH5P_2251_MONOMER

7. dUTP nucleotidohydrolase, EC 3.6.1.19, 3.6.1.23
   H2O + dUTP(3-) ⇌ H(+) + diphosphate(3-) + dUMP  (intracellular)
   Genes: RCI_RS05600 [RCIX1986] or RCI_RS10000 [RCIX834] or MetaCyc_GH5P_989_MONOMER

8. ATP:dUMP phosphotransferase, EC 2.7.4.14, 2.7.4.22, 2.7.4.25, 2.7.4.4, 2.7.4.9, 2.7.4.-
   dUDP + ADP ⇌ dUMP + ATP  (intracellular)
   Genes: RCI_RS08150 [RCIX1311] or tmk [RCIX2044]

9. 5,10-Methylenetetrahydrofolate:dUMP C-methyltransferase, EC 2.1.1.45
   (6R)-5,10-methylenetetrahydrofolate + dUMP ⇌ dTMP + dihydrofolate(2-)  (intracellular)
   Genes: RCI_RS14425 [LRC337] or MetaCyc_GH5P_2612_MONOMER

10. ATP:dTMP phosphotransferase, EC 2.7.4.12, 2.7.4.9
   dTDP + ADP ⇌ dTMP + ATP  (intracellular)
   Genes: RCI_RS08150 [RCIX1311] or tmk [RCIX2044] or MetaCyc_GH5P_947_MONOMER or MetaCyc_GH5P_1509_MONOMER

11. Thymidylate 5'-phosphohydrolase, EC 3.1.3.35, 3.1.3.5
   H2O + dTMP ⇌ thymidine + phosphate  (intracellular)
   Genes: surE [RCIX2221]

12. Nucleoside:purine(pyrimidine) deoxy-D-ribosyltransferase, EC 2.4.2.6
   thymidine + nucleobase ⇌ 2'-deoxynucleoside + thymine  (intracellular)
   Genes: RCI_RS09335 [RCIX1004]

13. thymidine:phosphate deoxy-alpha-D-ribosyltransferase, EC 2.4.2.2, 2.4.2.4
   thymidine + phosphate ⇌ thymine + 2-deoxy-alpha-D-ribose 1-phosphate(2-)  (intracellular)
   Genes: RCI_RS08860 [RCIX1126] or MetaCyc_GH5P_1640_MONOMER

14. deoxyuridine:orthophosphate 2-deoxy-D-ribosyltransferase, EC 2.4.2.1, 2.4.2.2, 2.4.2.23, 2.4.2.4
   2'-deoxyuridine + phosphate ⇌ uracil + 2-deoxy-alpha-D-ribose 1-phosphate(2-)  (intracellular)
   Genes: RCI_RS08860 [RCIX1126]

15. UMP:diphosphate phospho-alpha-D-ribosyltransferase, EC 2.4.2.9
   uracil + 5-phosphoribosyl diphosphate ⇌ diphosphate(3-) + UMP(2-)  (intracellular)

16. Orotidine-5'-phosphate:diphosphate phospho-alpha-D-ribosyl-transferase, EC 2.4.2.10
   orotate + 5-phosphoribosyl diphosphate ⇌ diphosphate(3-) + orotidine 5'-phosphate(3-)  (intracellular)
   Genes: RCI_RS04385 [RCIX2284] or pyrE [RCIX518] or MetaCyc_GH5P_750_MONOMER or MetaCyc_GH5P_2086_MONOMER

17. orotidine-5'-phosphate carboxy-lyase (UMP-forming), EC 4.1.1.23
   H(+) + orotidine 5'-phosphate(3-) ⇌ CO(2) + UMP(2-)  (intracellular)
   Genes: pyrF [RRC356] or MetaCyc_GH5P_157_MONOMER

18. Uridine triphosphate pyrophosphohydrolase, EC 3.1.3.31, 3.1.4.1, 3.6.1.19, 3.6.1.23, 3.6.1.8, 3.6.1.9
   H(+) + diphosphate(3-) + UMP(2-) ⇌ UTP (3-) + H2O  (intracellular)
   Genes: RCI_RS10000 [RCIX834]

19. UTP:RNA uridylyltransferase, EC 2.7.7.48, 2.7.7.52, 2.7.7.6
   diphosphate(3-) + A 3'-phosphopolynucleotide ⇌ UTP (3-) + A 3'-phosphopolynucleotide  (intracellular)
   Genes: RCI_RS14715 [LRC270] or RCI_RS14350 [LRC2862] or RCI_RS14345 [LRC354] or rpoB [LRC356] or RCI_RS14335 [LRC357] or rpoA2 [LRC358] or RCI_RS14125 [LRC403] or RCI_RS14115 [LRC404] or RCI_RS05485 [RCIX2017] or RCI_RS05045 [RCIX2127] or RCI_RS04115 [RCIX2350] or RCI_RS03190 [RCIX2583] or spt4 [RCIX624] or RCI_RS04350 [RCIX2292]

20. CTP:RNA cytidylyltransferase (DNA-directed), EC 2.7.7.48, 2.7.7.6
   A 3'-phosphopolynucleotide + CTP(3-) ⇌ diphosphate(3-) + A 3'-phosphopolynucleotide  (intracellular)
   Genes: RCI_RS14715 [LRC270] or RCI_RS14350 [LRC2862] or RCI_RS14345 [LRC354] or rpoB [LRC356] or RCI_RS14335 [LRC357] or rpoA2 [LRC358] or RCI_RS14125 [LRC403] or RCI_RS14115 [LRC404] or RCI_RS05485 [RCIX2017] or RCI_RS05045 [RCIX2127] or RCI_RS04115 [RCIX2350] or RCI_RS03190 [RCIX2583] or spt4 [RCIX624] or RCI_RS04350 [RCIX2292]

21. Deoxycytidine triphosphate:DNA deoxynucleotidyltransferase (DNA-directed), EC 2.7.7.7
   diphosphate(3-) + DNA ⇌ dCTP(3-) + DNA  (intracellular)
   Genes: RCI_RS15170 [LRC154] or RCI_RS08880 [RCIX1121] or priL [RCIX2295] or RCI_RS02555 [RCIX2734] or RCI_RS09770 [RCIX896] or pol [RRC383]

22. 2'-Deoxyuridine 5'-triphosphate:oxydized-thioredoxin 2'-oxidoreductase, EC 1.17.4.2
   thioredoxin + CTP(3-) ⇌ thioredoxin disulfide + H2O + dCTP(3-)  (intracellular)
   Genes: nrdD [RCIX705]

23. ATP:dCDP phosphotransferase, EC 2.7.4.6
   H(+) + ATP + dCDP ⇌ dCTP(3-) + ADP  (intracellular)
   Genes: ndk [LRC143] or MetaCyc_GH5P_2759_MONOMER

24. NADPH:oxidized-thioredoxin oxidoreductase, EC 1.6.4.5, 1.8.1.9
   H(+) + thioredoxin disulfide + NADPH ⇌ thioredoxin + NADP(+)  (intracellular)
   Genes: RCI_RS01500 [RRC232] or RCI_RS01145 [RRC321] or MetaCyc_GH5P_183_MONOMER or MetaCyc_GH5P_252_MONOMER

25. 2'-Deoxyuridine 5'-triphosphate:oxydized-thioredoxin 2'-oxidoreductase, EC 1.17.4.2
   thioredoxin disulfide + H2O + dUTP(3-) ⇌ UTP (3-) + thioredoxin  (intracellular)
   Genes: nrdD [RCIX705]

26. ATP:UDP phosphotransferase, EC 2.7.4.6
   H(+) + UDP + ATP ⇌ UTP (3-) + ADP  (intracellular)
   Genes: ndk [LRC143] or MetaCyc_GH5P_2759_MONOMER

27. UTP:L-glutamine amido-ligase (ADP-forming), EC 6.3.4.2
   2 H(+) + CTP(3-) + ADP + L-glutamate + phosphate ⇌ UTP (3-) + H2O + ATP + L-glutamine zwitterion  (intracellular)
   Genes: pyrG [RCIX1748] or MetaCyc_GH5P_1170_MONOMER

28. hydrogen-carbonate:L-glutamine amido-ligase (ADP-forming, carbamate-phosphorylating), EC 6.3.5.5
   H2O + 2 ATP + L-glutamine zwitterion + bicarbonate ⇌ 2 H(+) + carbamoyl phosphate(2-) + 2 ADP + L-glutamate + phosphate  (intracellular)
   Genes: carA [RCIX1367] or carB [RCIX1369] or MetaCyc_GH5P_1464_MONOMER or MetaCyc_GH5P_1465_MONOMER

29. carbamoyl-phosphate:L-aspartate carbamoyltransferase, EC 2.1.3.2
   H(+) + N-carbamoyl-L-aspartate(2-) + phosphate ⇌ carbamoyl phosphate(2-) + L-aspartate(1-)  (intracellular)
   Genes: pyrI [RCIX1028] or pyrB [RCIX1029] or MetaCyc_GH5P_1709_MONOMER or MetaCyc_GH5P_1710_MONOMER

30. UTP phosphohydrolase, EC 3.1.3.31, 3.1.3.8, 3.6.1.15, 3.6.1.28, 3.6.1.3, 3.6.1.39, 3.6.1.5, 3.6.1.6, 3.6.1.9, 3.6.3.44, 3.6.4.1, 3.6.4.12, 3.6.4.13, 3.6.4.2, 3.6.4.8, 3.6.4.9
   H(+) + H(+) + UDP + phosphate ⇌ UTP (3-) + H2O  (intracellular)

31. deoxythymidine triphosphate:DNA deoxynucleotidyltransferase (DNA-directed), EC 2.7.7.7
   diphosphate(3-) + DNA ⇌ dTTP(3-) + DNA  (intracellular)
   Genes: RCI_RS15170 [LRC154] or RCI_RS08880 [RCIX1121] or priL [RCIX2295] or RCI_RS02555 [RCIX2734] or RCI_RS09770 [RCIX896] or pol [RRC383]

32. ATP:dTDP phosphotransferase, EC 2.7.4.6
   H(+) + dTDP + ATP ⇌ dTTP(3-) + ADP  (intracellular)
   Genes: ndk [LRC143] or MetaCyc_GH5P_2759_MONOMER

33. GTP:uridine 5'-phosphotransferase, EC 2.7.1.48
   H(+) + uridine + GTP ⇌ H(+) + GDP(2-) + UMP(2-)  (intracellular)

34. GTP:cytidine 5'-phosphotransferase, EC 2.7.1.-, 2.7.1.48
   H(+) + cytidine + GTP ⇌ H(+) + GDP(2-) + CMP  (intracellular)

35. Uridine:phosphate alpha-D-ribosyltransferase, EC 2.4.2.2, 2.4.2.3
   uridine + phosphate ⇌ uracil + alpha-D-ribose 1-phosphate(2-)  (intracellular)

36. uracil hydro-lyase (adding D-ribose 5-phosphate;pseudouridine-5'-phosphate-forming), EC 3.2.-.-, 4.2.1.70
   H2O + pseudouridine 5'-phosphate(2-) ⇌ uracil + D-ribose 5-phosphate  (intracellular)
   Genes: MetaCyc_GH5P_698_MONOMER or MetaCyc_GH5P_512_MONOMER

37. 5-Methylcytosine aminohydrolase, EC 3.5.4.1
   H(+) + H2O + 5-methylcytosine ⇌ NH4(+) + thymine  (intracellular)
   Genes: RCI_RS03565 [RCIX2492]

38. (S)-dihydroorotate:fumarate oxidoreductase, EC 1.3.98.1
   orotate + succinate(2-) ⇌ (S)-dihydroorotate + fumarate(2-)  (intracellular)
   Genes: RCI_RS14190 [LRC390] or MetaCyc_GH5P_2571_MONOMER

39. (S)-dihydroorotate amidohydrolase, EC 3.5.2.3
   H2O + (S)-dihydroorotate ⇌ H(+) + N-carbamoyl-L-aspartate(2-)  (intracellular)
   Genes: RCI_RS12155 [RCIX288] or MetaCyc_GH5P_2265_MONOMER

40. (S)-dihydroorotate:quinone oxidoreductase, EC 1.3.5.2
   orotate + a quinol ⇌ a quinone + (S)-dihydroorotate  (intracellular)
   Genes: RCI_RS14190 [LRC390]

41. (S)-dihydroorotate:NAD+ oxidoreductase, EC 1.3.1.14, 1.3.3.2, 1.3.99.11
   H(+) + NADH(2-) + orotate ⇌ (S)-dihydroorotate + NAD(+)  (intracellular)
   Genes: RCI_RS14190 [LRC390]

42. Cytidine-5'-monophosphate phosphohydrolase, EC 3.1.3.1, 3.1.3.2, 3.1.3.5
   H2O + CMP ⇌ cytidine + phosphate  (intracellular)
   Genes: surE [RCIX2221]

43. ATP:dCMP phosphotransferase, EC 2.7.4.14, 2.7.4.25, 2.7.4.-
   dCDP + ADP ⇌ dCMP(2-) + ATP  (intracellular)
   Genes: cmk [RCIX2574] or MetaCyc_GH5P_513_MONOMER

44. 2'-Deoxycytidine 5'-monophosphate phosphohydrolase, EC 3.1.3.-, 3.1.3.5
   H2O + dCMP(2-) ⇌ 2'-deoxycytidine + phosphate  (intracellular)
   Genes: surE [RCIX2221]

45. dCDP nucleotidohydrolase, EC 3.6.1.12, 3.6.1.15, 3.6.1.19, 3.6.1.6, 3.6.1.9
   H2O + dCDP ⇌ H(+) + dCMP(2-) + phosphate  (intracellular)
   Genes: cmk [RCIX2574]

46. ATP:dUDP phosphotransferase, EC 2.7.4.6
   H(+) + ATP + dUDP ⇌ dUTP(3-) + ADP  (intracellular)
   Genes: ndk [LRC143] or MetaCyc_GH5P_2759_MONOMER

47. ATP:CDP phosphotransferase, EC 2.7.4.3, 2.7.4.6
   H(+) + CDP + ATP ⇌ CTP(3-) + ADP  (intracellular)
   Genes: ndk [LRC143]

48. CTP phosphohydrolase, EC 3.1.3.2, 3.1.3.8, 3.1.4.16, 3.1.4.37, 3.6.1.15, 3.6.1.28, 3.6.1.3, 3.6.1.5, 3.6.1.6, 3.6.1.9, 3.6.3.44, 3.6.4.1, 3.6.4.12, 3.6.4.13, 3.6.4.2, 3.6.4.8, 3.6.4.9
   H2O + CTP(3-) ⇌ H(+) + CDP + phosphate  (intracellular)
   Genes: MetaCyc_GH5P_1658_MONOMER

49. ATP:CMP phosphotransferase, EC 2.7.4.14, 2.7.4.25, 2.7.4.3
   CDP + ADP ⇌ ATP + CMP  (intracellular)
   Genes: cmk [RCIX2574] or MetaCyc_GH5P_513_MONOMER

Genes: pyrH, cmk, MetaCyc_GH5P_1093_MONOMER, MetaCyc_GH5P_513_MONOMER, carA, carB, MetaCyc_GH5P_1464_MONOMER, MetaCyc_GH5P_1465_MONOMER, pyrI, pyrB, MetaCyc_GH5P_1709_MONOMER, MetaCyc_GH5P_1710_MONOMER, RCI_RS12155, MetaCyc_GH5P_2265_MONOMER, RCI_RS14190, MetaCyc_GH5P_2571_MONOMER, RCI_RS04385, pyrE, MetaCyc_GH5P_750_MONOMER, MetaCyc_GH5P_2086_MONOMER, RCI_RS14715, RCI_RS14350, RCI_RS14345, rpoB, RCI_RS14335, rpoA2, RCI_RS14125, RCI_RS14115, RCI_RS05485, RCI_RS05045, RCI_RS04115, RCI_RS03190, spt4, RCI_RS04350, ndk, MetaCyc_GH5P_2759_MONOMER, pyrG, MetaCyc_GH5P_1170_MONOMER, surE, RCI_RS03565, MetaCyc_GH5P_582_MONOMER, RCI_RS01500, RCI_RS01145, MetaCyc_GH5P_183_MONOMER, MetaCyc_GH5P_252_MONOMER, nrdD, RCI_RS15170, RCI_RS08880, priL, RCI_RS02555, RCI_RS09770, pol, RCI_RS12085, MetaCyc_GH5P_2251_MONOMER, RCI_RS05600, RCI_RS10000, MetaCyc_GH5P_989_MONOMER, RCI_RS08150, tmk, RCI_RS08860, RCI_RS14425, MetaCyc_GH5P_2612_MONOMER, MetaCyc_GH5P_947_MONOMER, MetaCyc_GH5P_1509_MONOMER, RCI_RS09335, MetaCyc_GH5P_1640_MONOMER, pyrF, MetaCyc_GH5P_157_MONOMER, MetaCyc_GH5P_1658_MONOMER, MetaCyc_GH5P_698_MONOMER, MetaCyc_GH5P_512_MONOMER

Subsystem: Pyrimidine metabolism